Path2Models BMID000000141816: genome-scale metabolic model of Streptococcus suis (strain P1/7)
Generated automatically from KEGG and MetaCyc with the SuBliMinaL Toolbox for the Path2Models project (PMID 24180668). The file also holds 1332 placeholder transport steps without genes, one for each metabolite, which are not listed.

The model has 1358 reactions, 2604 metabolites and 906 genes. Metabolites by compartment: intracellular 1286, extracellular 1285, biomass 33.
The model assigns no subsystems; reactions are grouped by the KEGG pathway of their KEGG reaction, so a group may be only a fragment of its pathway. Arrows are two-way because the pipeline did not curate directions.

Subsystems (reactions, genes):
- Reactions with no subsystem: 488, 302
- Purine metabolism: 94, 94
- Pyrimidine metabolism: 76, 72
- Fatty acid biosynthesis: 47, 12
- Glycolysis / Gluconeogenesis: 43, 57
- Amino sugar and nucleotide sugar metabolism: 38, 57
- Pyruvate metabolism: 34, 37
- Cysteine and methionine metabolism: 33, 31
- Galactose metabolism: 32, 36
- One carbon pool by folate: 27, 22
- Glycine, serine and threonine metabolism: 26, 41
- Pentose phosphate pathway: 25, 40
- Starch and sucrose metabolism: 25, 31
- Aminoacyl-tRNA biosynthesis: 25, 49
- Alanine, aspartate and glutamate metabolism: 24, 31
- Arginine and proline metabolism: 24, 30
- Valine, leucine and isoleucine biosynthesis: 24, 22
- Methane metabolism: 23, 43
- Carbon fixation pathways in prokaryotes: 23, 32
- Citrate cycle (TCA cycle): 22, 20
- Folate biosynthesis: 22, 14
- Butanoate metabolism: 21, 20
- Phenylalanine, tyrosine and tryptophan biosynthesis: 21, 25
- Nicotinate and nicotinamide metabolism: 20, 18
- Carbon fixation in photosynthetic organisms: 19, 26
- Glyoxylate and dicarboxylate metabolism: 19, 18
- Lysine biosynthesis: 18, 20
- Pantothenate and CoA biosynthesis: 18, 26
- Fructose and mannose metabolism: 15, 24
- Peptidoglycan biosynthesis: 15, 22
- Glycerophospholipid metabolism: 15, 19
- Valine, leucine and isoleucine degradation: 14, 9
- Terpenoid backbone biosynthesis: 14, 18
- Vitamin B6 metabolism: 14, 7
- Phenylalanine metabolism: 13, 8
- Glycerolipid metabolism: 12, 23
- Histidine metabolism: 11, 3
- Thiamine metabolism: 11, 13
- Pentose and glucuronate interconversions: 10, 14
- Selenocompound metabolism: 9, 8
- Aminobenzoate degradation: 9, 4
- Glutathione metabolism: 8, 11
- Cyanoamino acid metabolism: 8, 13
- Nitrogen metabolism: 8, 9
- Streptomycin biosynthesis: 8, 12
- Biotin metabolism: 8, 5
- Propanoate metabolism: 7, 12
- Tyrosine metabolism: 7, 8
- Porphyrin and chlorophyll metabolism: 7, 5
- Benzoate degradation: 6, 6
- Tryptophan metabolism: 6, 8
- D-Glutamine and D-glutamate metabolism: 6, 12
- Inositol phosphate metabolism: 5, 4
- Ascorbate and aldarate metabolism: 5, 13
- Biosynthesis of unsaturated fatty acids: 5, 5
- Fatty acid degradation: 5, 7
- C5-Branched dibasic acid metabolism: 5, 9
- Riboflavin metabolism: 5, 4
- Ubiquinone and other terpenoid-quinone biosynthesis: 4, 3
- Sulfur metabolism: 4, 6
- Taurine and hypotaurine metabolism: 4, 6
- Polyketide sugar unit biosynthesis: 4, 8
- Glucosinolate biosynthesis: 3, 3
- D-Alanine metabolism: 3, 8
- Butirosin and neomycin biosynthesis: 3, 3
- Polycyclic aromatic hydrocarbon degradation: 3, 1
- Chloroalkane and chloroalkene degradation: 3, 18
- Glycosaminoglycan degradation: 3, 2
- alpha-Linolenic acid metabolism: 3, 1
- Fatty acid elongation: 2, 2
- Synthesis and degradation of ketone bodies: 2, 2
- Lysine degradation: 2, 2
- Novobiocin biosynthesis: 2, 3
- Isoquinoline alkaloid biosynthesis: 2, 1
- Tropane, piperidine and pyridine alkaloid biosynthesis: 2, 3
- Styrene degradation: 2, 4
- Dioxin degradation: 2, 3
- Xylene degradation: 2, 3
- Phosphonate and phosphinate metabolism: 2, 2
- Arachidonic acid metabolism: 2, 1
- Naphthalene degradation: 2, 3
- Lipoic acid metabolism: 2, 2
- Glycosphingolipid biosynthesis - ganglio series: 2, 1
- Retinol metabolism: 2, 2
- Phenylpropanoid biosynthesis: 2, 2
- Biosynthesis of vancomycin group antibiotics: 1, 2
- Tetracycline biosynthesis: 1, 4
- Aflatoxin biosynthesis: 1, 4
- Zeatin biosynthesis: 1, 1
- Penicillin and cephalosporin biosynthesis: 1, 1
- Biosynthesis of ansamycins: 1, 3
- Ethylbenzene degradation: 1, 1
- Caprolactam degradation: 1, 0
- Chlorocyclohexane and chlorobenzene degradation: 1, 15
- Toluene degradation: 1, 1
- Biosynthesis of type II polyketide products: 1, 1
- beta-Alanine metabolism: 1, 1

Biomass reaction BIOMASS_REACTION: glycine + L-tyrosine zwitterion + L-aspartate(1-) + L-lysinium(1+) + L-threonine zwitterion + L-isoleucine zwitterion + L-leucine zwitterion + L-valine zwitterion + L-argininium(1+) + L-asparagine zwitterion + glutamate(1-) + L-glutamine zwitterion + L-proline + L-histidine zwitterion + L-alanine zwitterion + L-serine + L-cysteine zwitterion + L-methionine zwitterion + L-phenylalanine + L-tryptophan zwitterion + AMP + GMP(3-) + CMP + UMP(2-) + dAMP + dGMP(2-) + dCMP(2-) + dTMP + glycogen + ATP => ADP + phosphate + biomass